all_models_refined (auz107/DS_Lab): Glyoxylate metabolism
Organism: Chlamydomonas reinhardtii
15 reactions and 20 genes.

1. ATP citrate synthase
   ATP + Citrate + Coenzyme A → Acetyl-CoA + ADP + Oxaloacetate + Phosphate  (cytosol)
   Genes: CRv4_Au5.s2.g8575.t1 and CRv4_Au5.s5.g12182.t1

2. Arylformamidase, EC 3.5.1.9
   H2O + L-Formylkynurenine → Formate + H+ + L-Kynurenine  (cytosol)
   Genes: CRv4_Au5.s2.g9182.t1 or CRv4_Au5.s2.g9183.t1

3. Formate--tetrahydrofolate ligase
   ATP + Formate + 5,6,7,8-Tetrahydrofolate → 10-Formyltetrahydrofolate + ADP + Phosphate  (cytosol)
   Genes: CRv4_Au5.s13.g4386.t1

4. Formyltetrahydrofolate deformylase
   10-Formyltetrahydrofolate + H2O → Formate + H+ + 5,6,7,8-Tetrahydrofolate  (cytosol)
   Genes: CRv4_Au5.s10.g257.t1 or CRv4_Au5.s12.g4273.t1

5. Formamidase, glyoxysomal, EC 3.5.1.49
   Formamide + H2O → Formate + Ammonium  (peroxisome)
   Genes: CRv4_Au5.s16.g6887.t1

6. Glycerate dehydrogenase
   Glyoxylate + H+ + Nicotinamide adenine dinucleotide - reduced → Glycolate + Nicotinamide adenine dinucleotide  (cytosol)
   Genes: CRv4_Au5.s6.g13306.t1

7. Glycerate dehydrogenase
   H+ + Hydroxypyruvate + Nicotinamide adenine dinucleotide - reduced → (R)-Glycerate + Nicotinamide adenine dinucleotide  (cytosol)
   Genes: CRv4_Au5.s6.g13306.t1

8. Glycerate kinase, EC 2.7.1.31
   ATP + (R)-Glycerate → 3-Phospho-D-glycerate + ADP + H+  (cytosol)
   Genes: CRv4_Au5.s12.g3910.t1

9. 2-hydroxy-3-oxopropionate reductase, EC 1.1.1, 1.1.1.60
   (R)-Glycerate + Nicotinamide adenine dinucleotide ⇌ 2-Hydroxy-3-oxopropanoate + H+ + Nicotinamide adenine dinucleotide - reduced  (mitochondrion)
   Genes: CRv4_Au5.s18.g8005.t1

10. Isocitrate lyase, EC 4.1.3.1
   Isocitrate → Glyoxylate + Succinate  (mitochondrion)
   Genes: CRv4_Au5.s3.g11146.t1 or CRv4_Au5.s6.g13056.t1

11. Methenyltetrahydrofolate cyclohydrolase, EC 1.5.1.15, 3.5.4.9
   10-Formyltetrahydrofolate + H+ → H2O + 5,10-Methenyltetrahydrofolate  (peroxisome)
   Genes: CRv4_Au5.s3.g10407.t1 or CRv4_Au5.s3.g10795.t1

12. Oxalate decarboxylase, EC 4.1.1.2
   H+ + Oxalate → CO2 + Formate  (mitochondrion)
   Genes: CRv4_Au5.s7.g14417.t1

13. Phosphoglycolate phosphatase, glyoxysomal, EC 3.1.3.18
   2-Phosphoglycolate + H2O → Glycolate + Phosphate  (peroxisome)
   Genes: CRv4_Au5.s3.g10524.t1

14. (S)-2-hydroxy-acid oxidase
   Glycolate + O2 → Glyoxylate + Hydrogen peroxide  (peroxisome)
   Genes: CRv4_Au5.s3.g10576.t1

15. Ribulose-bisphosphate carboxylase, EC 1.13.11, 4.1.1.39
   O2 + D-Ribulose 1,5-bisphosphate → 2-Phosphoglycolate + 3-Phospho-D-glycerate + 2 H+  (chloroplast)
   Genes: (CRv4_Au5.s2.g9202.t1 and CRv4_Au5.s2.g9203.t1) or (CRv4_Au5.s2.g9202.t1 and CRv4_Au5.s2.g9203.t1)